One subsystem of 1587.750 (emmamglass/ProbioticsAndWomensHealth), a genome-scale metabolic model of Lactobacillus helveticus: 10 reactions and 10 genes.
The model file names no subsystems; reactions are grouped by the subsystem or pathway that their identifiers have in BiGG, VMH, KEGG or MetaCyc, so a group may be only a fragment of its pathway.
The model names genes by KEGG entries, such as lhr:R0052_09445. These are probably homologs, not this organism's own genes.

reaction | equation | compartment | EC | gene rule | PMID
Acetaldehyde Dehydrogenase (Acetylating) | Acetaldehyde + NAD + CoA <-> NADH + Acetyl-CoA + H+ | cytosol | 1.2.1.10 | lhr:R0052_09445 | -
Succinyl-CoA:acetyl-CoA C-acyltransferase | Acetyl-CoA + Succinyl-CoA <-> 3-Oxoadipyl-CoA + CoA | cytosol | 2.3.1.-, 2.3.1.16, 2.3.1.174 | - | -
(S)-3-hydroxyacyl-CoA:NAD+ oxidoreductase | (3S)-3-Hydroxyadipyl-CoA + NAD <-> 3-Oxoadipyl-CoA + NADH + H+ | cytosol | 1.1.1.157, 1.1.1.35 | - | -
2,3-Dehydroadipyl-Coa Hydratase | (3S)-3-Hydroxyadipyl-CoA <-> 5-Carboxy-2-pentenoyl-CoA + H2O | cytosol | 4.2.1.17 | dex:HWD60_13890 | -
Phenylalanine Transaminase | L-Glutamate + Phenylpyruvate <-> 2-Oxoglutarate + L-Phenylalanine | cytosol | 2.6.1.1, 2.6.1.5, 2.6.1.57 | mdv:C5Q96_00430 | -
trans-Cinnamate,NADH:oxygen oxidoreductase (2,3-hydroxylating) | (E)-Cinnamate + NADH + O2 + H+ -> cis-3-(3-Carboxyethenyl)-3,5-cyclohexadiene-1,2-diol + NAD | cytosol | 1.14.12.19 | sphx:E5675_06150 | -
3-phenylpropanoate,NADH:oxygen oxidoreductase (2,3-hydroxylating) | Phenylpropanoate + NADH + O2 + H+ -> cis-3-(3-carboxyethyl)-3,5-cyclohexadiene-1,2-diol + NAD | cytosol | 1.14.12.19 | sphx:E5675_06150 | -
2-phenylacetamide amidohydrolase | 2-Phenylacetamide + H2O + H+ <-> NH3 + PACT | cytosol | 3.5.1.4 | lzy:LZ3411_2107 or lagg:B0E33_10030 or vei:Veis_0353 | -
Phenylacetate-Coa Ligase | PACT + ATP + CoA -> Phenylacetyl-CoA + PPi + AMP + 2 H+ | cytosol | 6.2.1.30 | dba:Dbac_1405 or dwd:DSCW_47150 | -
Phenylacetyl-Coa:Oxygen Oxidoreductase (1,2-Epoxidizing) | NADPH + O2 + H+ + Phenylacetyl-CoA -> 2-(1,2-Epoxy-1,2-dihydrophenyl)acetyl-CoA + H2O + NADP | cytosol | 1.14.13.149 | nmk:CHR53_20320 | -

Genes: lhr:R0052_09445, dba:Dbac_1405, dwd:DSCW_47150, dex:HWD60_13890, mdv:C5Q96_00430, sphx:E5675_06150, lzy:LZ3411_2107, lagg:B0E33_10030, vei:Veis_0353, nmk:CHR53_20320

Subsystem: Phenylalanine metabolism